Merdicola_sp001915925_corn_gapFilled_adapted (ParkinsonLab/Chicken_microbiome): PWY-8427
Organism: an organism or community that the file does not name
12 reactions and 1 gene.

- D-3-Hydroxyhexanoyl-[acp] <-> H2O + (2E)-Hexenoyl-[acp] in the cytosol. (3R)-3-Hydroxybutanoyl-[acyl-carrier-protein] hydro-lyase (EC 2.3.1.85, 2.3.1.86), encoded by k141_553_3941_4840. KEGG R04954; MetaNetX MNXR94887.
- R-3-hydroxypalmitoyl-acyl-carrierprotein- <-> H2O + (2E)-Hexadecenoyl-[acp] in the cytosol. (3R)-3-Hydroxypalmitoyl-[acyl-carrier-protein] hydro-lyase (EC 2.3.1.85, 2.3.1.86), encoded by k141_553_3941_4840. KEGG R04544; MetaNetX MNXR94881.
- (R)-3-Hydroxyoctanoyl-[acyl-carrier protein] -> H2O + (2E)-Octenoyl-[acp] in the cytosol. (3R)-3-Hydroxybutanoyl-[acyl-carrier-protein] hydro-lyase (EC 2.3.1.85, 2.3.1.86), encoded by k141_553_3941_4840. KEGG R04537; MetaNetX MNXR94888.
- HMA <-> H2O + (2E)-Tetradecenoyl-[acp] in the cytosol. (3R)-3-Hydroxypalmitoyl-[acyl-carrier-protein] hydro-lyase (EC 2.3.1.85, 2.3.1.86), encoded by k141_553_3941_4840. KEGG R04568; MetaNetX MNXR94879.
- NADP + R-3-hydroxypalmitoyl-acyl-carrierprotein- <-> H+ + NADPH + 3-oxohexadecanoyl-acp in the cytosol. (3R)-3-Hydroxypalmitoyl-[acyl-carrier-protein]:NADP+ oxidoreductase (EC 2.3.1.85, 2.3.1.86), encoded by k141_553_3941_4840. KEGG R04543; MetaNetX MNXR94946.
- NADP + D-3-Hydroxyhexanoyl-[acp] <-> H+ + NADPH + 3-Oxohexanoyl-[acp] in the cytosol. (3R)-3-Hydroxyhexanoyl-[acyl-carrier-protein]:NADP+ oxidoreductase (EC 2.3.1.85, 2.3.1.86), encoded by k141_553_3941_4840. KEGG R04953; MetaNetX MNXR94952.
- H+ + NADPH + 3-oxodecanoyl-acp -> NADP + (R)-3-Hydroxydecanoyl-[acyl-carrier protein] in the cytosol. (3R)-3-Hydroxydecanoyl-[acyl-carrier-protein]:NADP+ oxidoreductase (EC 2.3.1.85, 2.3.1.86), encoded by k141_553_3941_4840. KEGG R04534; MetaNetX MNXR94941.
- (R)-3-Hydroxydecanoyl-[acyl-carrier protein] <-> H2O + (2E)-Decenoyl-[acp] in the cytosol. (3R)-3-Hydroxybutanoyl-[acyl-carrier-protein] hydro-lyase (EC 2.3.1.85, 2.3.1.86), encoded by k141_553_3941_4840. KEGG R04535; MetaNetX MNXR94876.
- NADP + (R)-3-Hydroxybutanoyl-[acyl-carrier protein] <-> H+ + NADPH + Acetoacetyl-ACP in the cytosol. (3R)-3-Hydroxybutanoyl-[acyl-carrier protein]:NADP+ oxidoreductase (EC 2.3.1.85, 2.3.1.86), encoded by k141_553_3941_4840. KEGG R04533; MetaNetX MNXR94951.
- NADP + D-3-Hydroxydodecanoyl-[acp] <-> H+ + NADPH + 3-oxododecanoyl-acp in the cytosol. (3R)-3-Hydroxydodecanoyl-[acyl-carrier-protein]:NADP+ oxidoreductase (EC 2.3.1.85, 2.3.1.86), encoded by k141_553_3941_4840. KEGG R04964; MetaNetX MNXR94942.
- NADP + (R)-3-Hydroxyoctanoyl-[acyl-carrier protein] <-> H+ + NADPH + 3-oxooctanoyl-acp in the cytosol. (3R)-3-Hydroxyoctanoyl-[acyl-carrier-protein]:NADP+ oxidoreductase (EC 2.3.1.85, 2.3.1.86), encoded by k141_553_3941_4840. KEGG R04536; MetaNetX MNXR94953.
- NADP + HMA <-> H+ + NADPH + 3-oxotetradecanoyl-acp in the cytosol. (3R)-3-Hydroxytetradecanoyl-[acyl-carrier-protein]:NADP+ oxidoreductase (EC 2.3.1.85, 2.3.1.86), encoded by k141_553_3941_4840. KEGG R04566; MetaNetX MNXR94944.